MetaCyc:glucose and glucose-1-phosphate degradation in an organism or community that the file does not name
Subsystem of Model Exported from COBRA Toolbox (emilpaulitz/PCM), a genome-scale metabolic model of an organism or community that the file does not name. It holds 5 reactions and 1 gene.

- H2O, water + D-Glucono-1,5-lactone -> D-Gluconic acid in the chloroplast. D-glucono-1,5-lactone lactonohydrolase, no gene assigned. Evidence and GPR from Uniprot or BRENDA
- beta-D-glucose 6-phosphate -> Glucose 1-phosphate in the chloroplast. Phosphoglucomutase (EC 5.4.2.2), encoded by ATSus_1_5G50630.
- Glucose 1-phosphate -> beta-D-glucose 6-phosphate in the chloroplast. Phosphoglucomutase (reversible) (EC 5.4.2.2), encoded by ATSus_1_5G50630.
- 2 H+, proton + Glucose 1-phosphate -> D-Glucose 6-phosphate in the chloroplast. alpha-D-glucose 1,6-phosphomutase (EC 5.4.2.2), encoded by ATSus_1_5G50630.
- D-Glucose 6-phosphate -> 2 H+, proton + Glucose 1-phosphate in the chloroplast. alpha-D-glucose 1,6-phosphomutase (reversible) (EC 5.4.2.2), encoded by ATSus_1_5G50630.